Oxidative phosphorylation - Campylobacter jejuni subsp. jejuni 35925B2
KEGG pathway cjq00190
Organism: Campylobacter jejuni subsp. jejuni 35925B2 (Prokaryotes > Bacteria > Campylobacterota > Campylobacter)
The steps and any description are KEGG's general ones. This genome's genes are matched to them by orthology.
Class: Metabolism > Energy metabolism

## Reactions
- Succinate + Quinone => Fumarate + Hydroquinone. Quinone + Succinate <=> Hydroquinone + Fumarate (R02164, EC 1.3.5.1). Catalysed by succinate dehydrogenase flavoprotein subunit: frdA_1 (UC78_0395); succinate dehydrogenase iron-sulfur subunit: frdB_2 (UC78_0422); succinate dehydrogenase cytochrome b subunit: UC78_0423; succinate dehydrogenase iron-sulfur subunit: frdB_1 (UC78_0396); succinate dehydrogenase subunit C: frdC (UC78_0394).
- Ubiquinone + NADH + H+ => Ubiquinol + NAD+. Ubiquinone + NADH + H+ + 4 H+ <=> Ubiquinol + NAD+ + 4 H+ (R11945, EC 7.1.1.2). Catalysed by NADH-quinone oxidoreductase subunit A: ndhC (UC78_1508); NADH-quinone oxidoreductase subunit B: nqo6 (UC78_1507); NADH-quinone oxidoreductase subunit C: nuoC1 (UC78_1506); NADH-quinone oxidoreductase subunit D: nuoD (UC78_1505); NADH-quinone oxidoreductase subunit E: UC78_1504; NADH-quinone oxidoreductase subunit F: UC78_1503; NADH-quinone oxidoreductase subunit G: hndD (UC78_1502); NADH-quinone oxidoreductase subunit H: nuoH (UC78_1501); NADH-quinone oxidoreductase subunit I: nuoI (UC78_1500); NADH-quinone oxidoreductase subunit J: UC78_1499; NADH-quinone oxidoreductase subunit K: nuoK (UC78_1498); NADH-quinone oxidoreductase subunit L: nuoL (UC78_1497); NADH-quinone oxidoreductase subunit M: nuoM (UC78_1496); NADH-quinone oxidoreductase subunit N: nuoN (UC78_1495).

## Other genes on the map
- petA (UC78_1137): Ubiquinol-cytochrome c reductase iron-sulfur subunit [K00411; EC 7.1.1.8]
- petB (UC78_1136): Cytochrome b [K00412]
- UC78_1135: Cytochrome c [K00413]
- UC78_1422: hypothetical protein [K00404; EC 7.1.1.9]
- UC78_1421: Cytochrome C oxidase, mono-heme subunit/FixO [K00405]
- UC78_1420: hypothetical protein [K00407]
- fixP (UC78_1419): Cbb3-type cytochrome c oxidase subunit FixP [K00406]
- cydA (UC78_0084): Cytochrome bd-I ubiquinol oxidase subunit 1 [K00425; EC 7.1.1.7]
- cydB (UC78_0085): Cytochrome bd-I ubiquinol oxidase subunit 2 [K00426; EC 7.1.1.7]
- UC78_1106: hypothetical protein [K08738]
- atpA (UC78_0107): ATP synthase subunit alpha [K02111; EC 7.1.2.2, 7.2.2.1]
- atpD_2 (UC78_0109): ATP synthase subunit beta [K02112; EC 7.1.2.2, 7.2.2.1]
- atpG (UC78_0108): ATP synthase gamma chain [K02115]
- atpD_1 (UC78_0106): ATP synthase subunit delta [K02113]
- atpC (UC78_0110): ATP synthase epsilon chain [K02114]
- atpB (UC78_1154): ATP synthase subunit a [K02108]
- atpF_1 (UC78_0104): ATP synthase subunit b [K02109]
- atpF_2 (UC78_0105): ATP synthase subunit b [K02109]
- atpH (UC78_0890): ATP synthase subunit c [K02110]
- ppa (UC78_0619): Inorganic pyrophosphatase [K01507; EC 3.6.1.1]
- ppk (UC78_1304): Polyphosphate kinase [K00937; EC 2.7.4.1]
- UC78_0588: Polyphosphate kinase 2 (PPK2) [K22468; EC 2.7.4.34]

## Modules complete in this genome
- Cytochrome c oxidase, cbb3-type (M00156)
- NADH:quinone oxidoreductase, prokaryotes (M00144)
- Cytochrome bc1 complex respiratory unit (M00151)
- F-type ATPase, prokaryotes and chloroplasts (M00157)
